# Ascorbate and aldarate metabolism - Streptomyces sp. S1D4-11
KEGG pathway stsd00053
Organism: Streptomyces sp. S1D4-11 (Prokaryotes > Bacteria > Actinomycetota > Streptomyces)
Genes are placed on KEGG's reference pathway by orthology. The organism may not use every step.
Class: Metabolism > Carbohydrate metabolism

Reactions
  UDP-glucose => UDP-glucuronate. UDP-glucose + H2O + 2 NAD+ <=> UDP-glucuronate + 2 NADH + 2 H+ (R00286, EC 1.1.1.22). Catalysed by UDPglucose 6-dehydrogenase: HEP87_22735, HEP87_31830.
  L-Gulonate <=> L-Gulono-1,4-lactone. L-Gulono-1,4-lactone + H2O <=> L-Gulonate (R02933, EC 3.1.1.17). Catalysed by gluconolactonase: HEP87_24345.
  L-Galactose => L-Galactono-1,4-lactone. L-Galactose + NAD+ <=> L-Galactono-1,4-lactone + NADH + H+ (R07675, EC 1.1.1.122). Catalysed by D-threo-aldose 1-dehydrogenase: HEP87_45840, HEP87_51495.
  D-Glucuronolactone <=> D-Glucarate. D-Glucuronolactone + NAD+ + 2 H2O <=> D-Glucarate + NADH + H+ (R02957, EC 1.2.1.3). Catalysed by aldehyde dehydrogenase (NAD+): HEP87_01225, HEP87_07090, HEP87_13985, HEP87_18085, HEP87_30015, HEP87_33030, HEP87_55215.
  5-Dehydro-4-deoxy-D-glucarate <=> 2,5-Dioxopentanoate. 5-Dehydro-4-deoxy-D-glucarate <=> 2,5-Dioxopentanoate + H2O + CO2 (R02279, EC 4.2.1.41). Catalysed by 5-dehydro-4-deoxyglucarate dehydratase: HEP87_15225.
  2,5-Dioxopentanoate <=> 2-Oxoglutarate. 2,5-Dioxopentanoate + NADP+ + H2O <=> 2-Oxoglutarate + NADPH + H+ (R00264, EC 1.2.1.26, 1.2.1.3). Catalysed by aldehyde dehydrogenase (NAD+): HEP87_01225, HEP87_07090, HEP87_13985, HEP87_18085, HEP87_30015, HEP87_33030, HEP87_55215; 2,5-dioxopentanoate dehydrogenase: HEP87_04680.
  D-Galacturonate => D-Galactaro-1,5-lactone. D-Galacturonate + NAD+ <=> D-Galactaro-1,5-lactone + NADH + H+ (R10841, EC 1.1.1.203). Catalysed by uronate dehydrogenase: HEP87_15230.
